Organism: Edwardsiella tarda ATCC 23685
Category: Metabolite Pathway / Metabolic
Propagated by homology from SMP0653520

Summary
The metabolism of 1-Acyl-sn-glycero-3-phosphoethanolamine compounds represents a tightly coordinated sequence of biosynthetic and degradative processes that connect lipid metabolism with central carbon pathways such as glycolysis. The pathway typically begins with the formation of glycerol 3-phosphate, generated through the NADPH-dependent reduction of dihydroxyacetone phosphate (DHAP) by glycerol-3-phosphate dehydrogenase, linking the lipid pathway to glycolytic intermediates. This glycerol 3-phosphate then serves as a foundational scaffold for phospholipid biosynthesis. In the first acylation step, glycerol-3-phosphate acyltransferase transfers an acyl group from a corresponding acyl-CoA (such as lauroyl-, myristoyl-, or palmitoyl-CoA) to the sn-1 position, producing a lysophosphatidic acid (LysoPA) species. A second acyl chain, typically unsaturated, is added at the sn-2 position by 1-acylglycerol-3-phosphate O-acyltransferase, forming a fully acylated phosphatidic acid (PA). This PA is then activated by CDP-diglyceride synthetase using cytidine triphosphate (CTP) to yield CDP-diacylglycerol (CDP-DG), a key intermediate in the biosynthesis of phospholipids. Through the action of phosphatidylserine synthase, L-serine is incorporated to form phosphatidylserine (PS), which is subsequently decarboxylated by phosphatidylserine decarboxylase to produce phosphatidylethanolamine (PE). This PE can then undergo N-acylation of its ethanolamine headgroup, catalyzed by phospholipase A1, which transfers an additional acyl group (often saturated) from an acyl-CoA to form 1-Acyl-sn-glycero-3-phosphoethanolamine (N-acyl-PE). At this point, the N-acyl-PE molecule may function as a membrane-associated signaling or structural lipid. However, it can also be routed back into central metabolism. Glycerophosphoryl diester phosphodiesterase hydrolyzes the compound to yield 1-acyl-sn-glycerol 3-phosphate, ethanolamine, and a proton. The liberated ethanolamine is further catabolized by ethanolamine ammonia-lyase, which converts it into acetaldehyde and ammonia. Acetaldehyde is then oxidized by acetaldehyde dehydrogenase in the presence of NAD⁺ and Coenzyme A to form acetyl-CoA, a core metabolic intermediate that feeds directly into the TCA cycle or glycolysis via the acetyl-CoA.

Pathway: 2-Acyl-sn-glycero-3-phosphoethanolamine (N-C18:0) metabolism (SMP0698571)